One subsystem of 173.210 (emmamglass/PATHGENN), a genome-scale metabolic model of Leptospira interrogans: 12 reactions and 16 genes.
The model file names no subsystems; reactions are grouped by the subsystem or pathway that their identifiers have in BiGG, VMH, KEGG or MetaCyc, so a group may be only a fragment of its pathway.
The model names genes by KEGG entries, such as lil:LA_1101. These are probably homologs, not this organism's own genes.

- ATP + CoA + Succinate ⇌ ADP + Phosphate + Succinyl-CoA in the cytosol. Succinate Thiokinase (EC 6.2.1.5), encoded by lil:LA_1101 or lil:LA_1102.
- Succinyl-CoA + Dihydrolipoamide-E ⇌ S-Succinyldihydrolipoamide-E + CoA in the cytosol. 2-oxoacid dehydrogenase family protein (EC 2.3.1.61), encoded by lis:LIL_11146.
- 3-Carboxy-1-hydroxypropyl-ThPP + Enzyme N6-(lipoyl)lysine ⇌ S-Succinyldihydrolipoamide-E + TPP in the cytosol. 2-oxoglutarate dehydrogenase E1 component, putative / oxoglutarate decarboxylase, putative / alpha-ketoglutaric dehydrogenase, putative (EC 1.2.4.2), encoded by lil:LA_1224.
- 2-Oxoglutarate + TPP + H+ → 3-Carboxy-1-hydroxypropyl-ThPP + CO2 in the cytosol. 2-Oxoglutarate Dehydrogenase E1 Component, Putative / Oxoglutarate Decarboxylase, Putative / Alpha-Ketoglutaric Dehydrogenase, Putative (EC 1.2.4.2), encoded by lil:LA_1224.
- Succinate + Q ⇌ QH2 + Fumarate in the cytosol. Complex_II (EC 1.3.5.1), encoded by lil:LA_1896 or lil:LA_1898 or caba:SBC2_75270 or lil:LA_1897.
- L-Malate ⇌ H2O + Fumarate in the cytosol. Fumarate Hydratase (EC 4.2.1.2), encoded by lil:LA_0185.
- NAD + L-Malate ⇌ NADH + Oxaloacetate + H+ in the cytosol. Malate Dehydrogenase (Nad) (EC 1.1.1.299, 1.1.1.37), encoded by lil:LA_2139.
- H2O + Acetyl-CoA + Oxaloacetate → CoA + H+ + Citrate in the cytosol. Citrate Synthase (EC 2.3.3.1, 2.3.3.16, 2.3.3.3), encoded by lil:LA_0790 or lil:LA_0671.
- Citrate ⇌ H2O + cis-Aconitate in the cytosol. Aconitate Hydratase (EC 4.2.1.3, 4.2.1.4), encoded by hyf:DTO96_101282 or lil:LB_327.
- cis-Aconitate + H2O ⇌ Isocitrate in the cytosol. Aconitate Hydratase, Cytoplasmic, Putative / Citrate Hydro-Lyase/Aconitase, Putative (EC 4.2.1.3), encoded by hyf:DTO96_101282 or lil:LB_327.
- NADP + Isocitrate ⇌ NADPH + H+ + Oxalosuccinate in the cytosol. Isocitrate:Nadp+ Oxidoreductase (EC 1.1.1.42), encoded by lil:LA_4171 or lil:LA_4067.
- Oxalosuccinate + H+ → CO2 + 2-Oxoglutarate in the cytosol. IDH (ambiguous) (EC 1.1.1.42, 4.1.1.-), encoded by lil:LA_4171 or lil:LA_4067.

Genes: lil:LA_1101, lil:LA_1102, lil:LA_1224, hyf:DTO96_101282, lil:LB_327, lil:LA_1896, lil:LA_1898, caba:SBC2_75270, lil:LA_1897, lil:LA_4171, lil:LA_4067, lil:LA_0790, lil:LA_0671, lil:LA_2139, lis:LIL_11146, lil:LA_0185

Subsystem: Citrate cycle (TCA cycle)